MetaCyc:TCA cycle II (plants and fungi) in an organism or community that the file does not name
Subsystem of Model Exported from COBRA Toolbox (emilpaulitz/PCM), a genome-scale metabolic model of an organism or community that the file does not name. It holds 4 reactions and 17 genes.

reaction | equation | compartment | EC | gene rule | PMID
R00342: (S)-malate:NAD+ oxidoreductase | NAD+ + Malate ⇌ NADH + Oxaloacetate + H+, proton | chloroplast | 1.1.1.37 | LOC110879703 or LOC110918197 | -
R00351: acetyl-CoA:oxaloacetate C-acetyltransferase (thioester-hydrolysing) | H2O, water + [FA0705] CoA 2:0 [Acetyl coenzyme A] + Oxaloacetate → CoA + H+, proton + Citrate | chloroplast | 2.3.3.1, 2.3.3.3, 2.3.3.5, 2.3.3.16 | lcl_NC_035433.2_prot_XP_021978666.1_2464 or lcl_NC_035448.2_prot_XP_022020363.1_3450 | -
R01325: citrate hydro-lyase (cis-aconitate-forming) | Citrate ⇌ H2O, water + cis-Aconitate | chloroplast | 4.2.1.3 | LOC110929171 or LOC110929686 or LOC110938184 or LOC110938185 or lcl_NC_035435.2_prot_XP_022027985.1_2187 or lcl_NC_035435.2_prot_XP_022028555.2_2908 or lcl_NC_035435.2_prot_XP_035844378.1_2907 or lcl_NC_035436.2_prot_XP_022036341.1_4761 or lcl_NC_035436.2_prot_XP_022036342.1_4762 | -
R08549: 2-oxoglutarate:NAD+ 2-oxidoreductase (CoA-succinylating); | NAD+ + CoA + alpha-Ketoglutarate, 2-Oxoglutarate → NADH + CO2, carbon dioxide + H+, proton + Succinyl-CoA | chloroplast | 1.2.1.105 | lcl_NC_035435.2_prot_XP_021993748.1_2593 or lcl_NC_035437.2_prot_XP_022038467.1_2211 or lcl_NC_035437.2_prot_XP_022038468.1_2212 or lcl_NC_035442.2_prot_XP_021988864.1_2026 | -